AGORA2 Clostridium bolteae 90A9: Tryptophan metabolism
Organism: Clostridium bolteae 90A9
12 reactions and 13 genes.

1. Acetyl Coenzyme A C-Acetyltransferase, EC 2.3.1.9
   2 Acetyl-CoA <-> Acetoacetyl-CoA + CoA  (cytosol)
   Genes: (HMPREF1085_RS14840 or HMPREF1085_RS14840 or HMPREF1085_RS10825 or HMPREF1085_RS21535) or (HMPREF1085_RS10825 or HMPREF1085_RS21535 or HMPREF1085_RS10825 or HMPREF1085_RS21535 or HMPREF1085_RS14840)

2. anthranilate synthase, EC 4.1.3.27
   chorismate + L-glutamine -> anthranilate + L-glutamate + H+ + Pyruvate  (cytosol)
   Genes: HMPREF1085_RS22640 and HMPREF1085_RS22645

3. anthranilate phosphoribosyltransferase, EC 2.4.2.18
   anthranilate + 5-Phospho-alpha-D-ribose 1-diphosphate -> Diphosphate + N-(5-Phospho-D-ribosyl)anthranilate  (cytosol)
   Genes: trpD or trpD

4. phosphoribosylanthranilate isomerase, EC 5.3.1.24
   N-(5-Phospho-D-ribosyl)anthranilate <-> 1-(2-Carboxyphenylamino)-1-deoxy-D-ribulose 5-phosphate  (cytosol)
   Genes: HMPREF1085_RS22660 or HMPREF1085_RS23840

5. indole-3-glycerol-phosphate synthase, EC 4.1.1.48
   1-(2-Carboxyphenylamino)-1-deoxy-D-ribulose 5-phosphate + H+ -> C-(3-Indolyl)-glycerol 3-phosphate + CO2 + H2O  (cytosol)
   Genes: trpC

6. tryptophan synthase (indoleglycerol phosphate), EC 4.2.1.20
   C-(3-Indolyl)-glycerol 3-phosphate + L-serine -> Glyceraldehyde 3-phosphate + H2O + L-tryptophan  (cytosol)
   Genes: trpB and trpA

7. (1S,2R)-1-C-(indol-3-yl)glycerol 3-phosphate, EC 4.2.1.20
   C-(3-Indolyl)-glycerol 3-phosphate <-> Glyceraldehyde 3-phosphate + Indole  (cytosol)
   Genes: trpB and trpA

8. tryptophan synthase (indole), EC 4.2.1.122, 4.2.1.20
   Indole + L-serine -> H2O + L-tryptophan  (cytosol)
   Genes: trpB and trpA

9. anthranilate synthase 2, EC 4.1.3.27
   chorismate + Ammonium -> anthranilate + H2O + H+ + Pyruvate  (cytosol)
   Genes: HMPREF1085_RS22640 and HMPREF1085_RS22645

10. 5-(2-Formylethyl)-4,6-dihydroxypicolinate: NADP+ Oxidoreductase
   5-(beta-Formylethyl)-4,6-dihydroxypicolinate + H2O + NADP+ <-> 5-(beta-Carboxyethyl)-4,6-dihydroxypicolinate + 2 H+ + NADPH  (cytosol)
   Genes: asd or asd

11. 5-(2-Formylethyl)-4,6-dihydroxypicolinate: NAD+ Oxidoreductase
   5-(beta-Formylethyl)-4,6-dihydroxypicolinate + H2O + NAD+ <-> 5-(beta-Carboxyethyl)-4,6-dihydroxypicolinate + 2 H+ + NADH  (cytosol)
   Genes: asd or asd

12. Picolinic Acid Decarboxylase, EC 4.1.1.45
   cis,cis-2-amino-3-(3-oxoprop-1-enyl)but-2-enedioate + H+ -> 2-aminomuconate 6-semialdehyde(1-) + CO2  (cytosol)
   Genes: pckA